1247414.3 (emmamglass/PATHGENN): Chlorocyclohexane and chlorobenzene degradation
Organism: Neisseria gonorrhoeae NG-k51.05
5 reactions and 2 genes.
The model file names no subsystems; reactions are grouped by the subsystem or pathway that their identifiers have in BiGG, VMH, KEGG or MetaCyc, so a group may be only a fragment of its pathway.
Identifiers like xba:C7S18_18470 are KEGG genes, often of other species, which seem to stand in for this genome's matching genes.

- trans-4-Carboxymethylenebut-2-en-4-olide + H2O <=> Maleylacetate + H+ in the cytosol. 4-carboxymethylenebut-2-en-4-olide lactonohydrolase (EC 3.1.1.45), encoded by xba:C7S18_18470 or pkd:F8A10_09165.
- 4-Carboxymethylenebut-2-en-4-olide + H2O <=> H+ + Maleylacetate in the cytosol. 4-Carboxymethylenebut-2-en-4-olide lactonohydrolase (EC 3.1.1.45), encoded by xba:C7S18_18470 or pkd:F8A10_09165.
- 2,5-Dichloro-carboxymethylenebut-2-en-4-olide + H2O => 2,5-Dichloro-4-oxohex-2-enedioate + H+ in the cytosol. 4-carboxymethylenebut-2-en-4-olide lactonohydrolase (EC 3.1.1.45), encoded by xba:C7S18_18470 or pkd:F8A10_09165.
- 2,3,5-Trichlorodienelactone + H2O => 2,3,5-Trichloromaleylacetate + H+ in the cytosol. 2,3,5-trichlorodienelactone lactonohydrolase (EC 3.1.1.45), encoded by xba:C7S18_18470 or pkd:F8A10_09165.
- Protoanemonin + H2O <=> cis-Acetylacrylate + H+ in the cytosol. Protoanemonin lactonohydrolase (EC 3.1.1.45), encoded by xba:C7S18_18470 or pkd:F8A10_09165.

Genes: xba:C7S18_18470, pkd:F8A10_09165